24_shewanella_putrefaciens_gca_900457045 (hariszaf/metabolic_toy_model): Transport
Organism: an organism or community that the file does not name
98 reactions and 116 genes.
The model file names no subsystems; reactions are grouped by the subsystem or pathway that their identifiers have in BiGG, VMH, KEGG or MetaCyc, so a group may be only a fragment of its pathway.

1. Transport of dicarboxylates, extracellular, EC 2.A.56.-.-
   H+ [extracellular] + Fumarate [extracellular] <-> H+ [cytosol] + Fumarate [cytosol]
   Genes: ENSB:3yDsmntJICUU21e or ENSB:HU7jdXwkgPFtEqz or ENSB:VowPq_ajnT6B-GF or ENSB:v8jq3IX_5kE0CIG

2. nitrite transport in via proton symport, reversible
   H+ [extracellular] + Nitrite [extracellular] <-> H+ [cytosol] + Nitrite [cytosol]
   Genes: ENSB:3qOQwhQJcRIxr6f

3. Nitrate reductase (Menaquinol-8) (periplasm)
   2 H+ [cytosol] + Nitrate [cytosol] + Menaquinol 8 [cytosol] <-> H2O [cytosol] + 2 H+ [extracellular] + Nitrite [cytosol] + Menaquinone 8 [cytosol]
   Genes: ENSB:cTbwTI77CE5qJlz and ENSB:qrvKEsyRSMp9Cv0 and ENSB:nwdeNh2UItkZ8OC and ENSB:OIrwVfmZOkN9CMV

4. Nitrate reductase cytochrome-c type (2 protons translocated)
   3 H+ [extracellular] + Nitrate [cytosol] + Cytochrome-C-red [cytosol] <-> H2O [cytosol] + Nitrite [cytosol] + Cytochrome-C-ox [cytosol]
   Genes: ENSB:qrvKEsyRSMp9Cv0 or ENSB:ohMJdU34VGCab8S or ENSB:cTbwTI77CE5qJlz or ENSB:OIrwVfmZOkN9CMV or ENSB:xNnUle9rjvpj1ke or ENSB:nwdeNh2UItkZ8OC or ENSB:AHYIt5RMeBDzez4

5. hydrogenase (ubiquinone-8: 2 protons) (periplasm), EC 1.18.99.1
   2 H+ [cytosol] + H2 [cytosol] + Ubiquinone-8 [cytosol] -> 2 H+ [extracellular] + Ubiquinol-8 [cytosol]
   Genes: ENSB:8hLUWFPuw7T5Mvd

6. Transport of succinate, extracellular, EC 2.A.56.-.-
   Succinate [extracellular] + H+ [extracellular] <-> Succinate [cytosol] + H+ [cytosol]
   Genes: ENSB:3yDsmntJICUU21e or ENSB:oN96MRfX5Hdvx14 or ENSB:HU7jdXwkgPFtEqz or ENSB:VowPq_ajnT6B-GF or ENSB:v8jq3IX_5kE0CIG

7. Succintate transport via proton symport (3 H)
   Succinate [extracellular] + 3 H+ [extracellular] <-> Succinate [cytosol] + 3 H+ [cytosol]
   Genes: ENSB:v8jq3IX_5kE0CIG or ENSB:3yDsmntJICUU21e

8. Lead (Pb+2) ABC transporter
   H2O [cytosol] + ATP [cytosol] + Pb [cytosol] -> ADP [cytosol] + Phosphate [cytosol] + H+ [cytosol] + Pb [extracellular]
   Genes: ENSB:3vupjqPwRI9tVZT or ENSB:viCdOUrs-5El0ym

9. phosphate ABC transporter permease protein
   PPi [cytosol] + H+ [cytosol] -> PPi [extracellular] + H+ [extracellular]
   Genes: ENSB:EWoZq1jS9zailmJ or ENSB:sYPduw-npA25UnM

10. Transport of putrescine, extracellular
   H+ [extracellular] + Putrescine [extracellular] -> H+ [cytosol] + Putrescine [cytosol]
   Genes: ENSB:nRknteU5fjSYuPp

11. putrescine/ornithine antiporter (periplasm)
   Ornithine [cytosol] + Putrescine [extracellular] <-> Ornithine [extracellular] + Putrescine [cytosol]
   Genes: ENSB:nRknteU5fjSYuPp

12. arginine/ornithine antiporter (periplasm)
   L-Arginine [extracellular] + Ornithine [cytosol] <-> L-Arginine [cytosol] + Ornithine [extracellular]
   Genes: ENSB:cMVyTibPRLi1TjF

13. salicin transport via PEP:Pyr PTS
   Phosphoenolpyruvate [cytosol] + Salicin [extracellular] <-> Pyruvate [cytosol] + Salicin-6P [cytosol]
   Genes: ENSB:mLd5rFJpSQmDUdH

14. D-glucosamine transport via PEP:Pyr PTS
   Phosphoenolpyruvate [cytosol] + GLUM [extracellular] <-> Pyruvate [cytosol] + D-Glucosamine phosphate [cytosol]
   Genes: ENSB:mLd5rFJpSQmDUdH

15. D-fructose transport via PEP:Pyr PTS
   Phosphoenolpyruvate [cytosol] + D-Fructose [extracellular] <-> Pyruvate [cytosol] + D-fructose-1-phosphate [cytosol]
   Genes: ENSB:mLd5rFJpSQmDUdH

16. mannitol transport via PEP:Pyr PTS
   Phosphoenolpyruvate [cytosol] + D-Mannitol [extracellular] <-> Pyruvate [cytosol] + D-mannitol-1-phosphate [cytosol]
   Genes: ENSB:mLd5rFJpSQmDUdH

17. maltose transport via PEP:Pyr PTS
   Phosphoenolpyruvate [cytosol] + Maltose [extracellular] <-> Pyruvate [cytosol] + maltose-6-phosphate [cytosol]
   Genes: ENSB:mLd5rFJpSQmDUdH

18. sucrose transport via PEP:Pyr PTS
   Phosphoenolpyruvate [cytosol] + Sucrose [extracellular] <-> Pyruvate [cytosol] + 6-Phosphosucrose [cytosol]
   Genes: ENSB:mLd5rFJpSQmDUdH

19. Galactitol transport via PEP:Pyr PTS
   Phosphoenolpyruvate [cytosol] + Dulcose [extracellular] <-> Pyruvate [cytosol] + Galactitol 1-phosphate [cytosol]
   Genes: ENSB:mLd5rFJpSQmDUdH

20. N-Acetyl-D-glucosamine transport via PEP:Pyr PTS
   Phosphoenolpyruvate [cytosol] + N-Acetyl-D-glucosamine [extracellular] <-> Pyruvate [cytosol] + N-Acetyl-D-glucosamine 6-phosphate [cytosol]
   Genes: ENSB:mLd5rFJpSQmDUdH

21. arbutin transport via PEP:Pyr PTS
   Phosphoenolpyruvate [cytosol] + Ursin [extracellular] <-> Pyruvate [cytosol] + Arbutin-6P [cytosol]
   Genes: ENSB:mLd5rFJpSQmDUdH

22. D-sorbitol transport via PEP:Pyr PTS (periplasm)
   Phosphoenolpyruvate [cytosol] + Sorbitol [extracellular] <-> Pyruvate [cytosol] + Sorbitol 6-phosphate [cytosol]
   Genes: ENSB:mLd5rFJpSQmDUdH

23. D-mannose transport via PEP:Pyr PTS
   Phosphoenolpyruvate [cytosol] + D-Mannose [extracellular] <-> Pyruvate [cytosol] + D-mannose-6-phosphate [cytosol]
   Genes: ENSB:mLd5rFJpSQmDUdH

24. D-glucose transport via PEP:Pyr PTS
   D-Glucose [extracellular] + Phosphoenolpyruvate [cytosol] <-> Pyruvate [cytosol] + D-glucose-6-phosphate [cytosol]
   Genes: ENSB:lsxHkWa6witCTzI or ENSB:dse5nHcHOv7YQq8 or ENSB:dse5nHcHOv7YQq8 or ENSB:mLd5rFJpSQmDUdH or ENSB:MHl-gOLswuNxWXO or ENSB:OvqiUb9AfcMGcfm

25. trehalose transport via PEP:Pyr PTS
   Phosphoenolpyruvate [cytosol] + TRHL [extracellular] <-> Pyruvate [cytosol] + Trehalose 6-phosphate [cytosol]
   Genes: ENSB:mLd5rFJpSQmDUdH

26. Na+/Proline-L symporter
   L-Proline [extracellular] + Na+ [extracellular] <-> L-Proline [cytosol] + Na+ [cytosol]
   Genes: ENSB:K1NAe5TgrhBU_sk or ENSB:7Tl-iKcHGDpeJJv

27. Cadmium-translocating P-type ATPase, EC 3.6.3.3, 3.6.3.46, 3.A.3.-.-
   H2O [cytosol] + ATP [cytosol] + Cd2+ [cytosol] -> ADP [cytosol] + Phosphate [cytosol] + H+ [cytosol] + Cd2+ [extracellular]
   Genes: ENSB:3vupjqPwRI9tVZT or ENSB:viCdOUrs-5El0ym

28. cadminum transport out via antiport
   H+ [extracellular] + K+ [extracellular] + Cd2+ [cytosol] <-> H+ [cytosol] + K+ [cytosol] + Cd2+ [extracellular]
   Genes: ENSB:L7t_HC4skE2RDIB

29. Cob(1)alamin transport via ABC system (periplasm), EC 3.6.3.33
   H2O [cytosol] + ATP [cytosol] + Cbl [extracellular] -> ADP [cytosol] + Phosphate [cytosol] + H+ [cytosol] + Cbl [cytosol]
   Genes: ENSB:eOZ_spa78Cev7BT

30. INSt2r
   H+ [extracellular] + Inosine [extracellular] <-> H+ [cytosol] + Inosine [cytosol]
   Genes: ENSB:FSBjxAQJunEPjQR

31. Na+/glutamate symport
   L-Glutamate [extracellular] + Na+ [extracellular] <-> L-Glutamate [cytosol] + Na+ [cytosol]
   Genes: ENSB:Win5acbHa6mSQBi or ENSB:0tU8BasYlgMlowZ or ENSB:R0Uypbq6uNF3QIA or ENSB:UkmJ7wpM3WP-mE0 or ENSB:8lqNbGhxLqxMEJ8

32. GLUt2
   L-Glutamate [extracellular] + H+ [extracellular] <-> L-Glutamate [cytosol] + H+ [cytosol]
   Genes: ENSB:R0Uypbq6uNF3QIA

33. Transport of cytidine, extracellular
   H+ [extracellular] + Cytidine [extracellular] <-> H+ [cytosol] + Cytidine [cytosol]
   Genes: ENSB:FSBjxAQJunEPjQR

34. calcium transport in/out via proton antiporter, EC 2.A.19.-.-
   Ca2+ [cytosol] + H+ [extracellular] <-> Ca2+ [extracellular] + H+ [cytosol]
   Genes: ENSB:7ejvRlmx8Y7hJVo

35. NAD(P) transhydrogenase (periplasm), EC 1.6.1.1
   NADH [cytosol] + NADP [cytosol] + 2 H+ [extracellular] <-> NAD [cytosol] + NADPH [cytosol] + 2 H+ [cytosol]
   Genes: ENSB:U78ltRx51F1VGHY or ENSB:U78ltRx51F1VGHY or ENSB:M6tuxh5RC8R4jUd

36. Transport of thymidine, extracellular
   H+ [extracellular] + Thymidine [extracellular] <-> H+ [cytosol] + Thymidine [cytosol]
   Genes: ENSB:FSBjxAQJunEPjQR

37. Ammonia transport via diffusion
   NH3 [extracellular] <-> NH3 [cytosol]
   Genes: ENSB:DCQVcDu-BgC-9oG

38. potassium irreversible transport via proton symporter, EC 2.A.37.-.-
   H+ [extracellular] + K+ [extracellular] <-> H+ [cytosol] + K+ [cytosol]
   Genes: ENSB:N1ej_5_A8D7cmz- or ENSB:vJEz9AB6mZUl3Ed or ENSB:1PeJcoVmHqi5Ul3

39. phosphate-transporting ATPase, EC 3.6.3.27, 3.A.1.7.-, 7.3.2.1
   H2O [cytosol] + ATP [cytosol] + Phosphate [extracellular] -> ADP [cytosol] + 2 Phosphate [cytosol] + H+ [cytosol]
   Genes: ENSB:ywX7CkP9FosTYog or ENSB:mSzX8itiXohXmHU or ENSB:RDVkOFVHbYTByOK or ENSB:VgSXb_fE_q4V10e or ENSB:SaINzCk-99Rop65

40. cytochrome oxidase bo3 (ubiquinol-8: 2.5 protons)
   0.5 O2 [cytosol] + 2.5 H+ [cytosol] + Ubiquinol-8 [cytosol] -> H2O [cytosol] + 2.5 H+ [extracellular] + Ubiquinone-8 [cytosol]
   Genes: ENSB:GJ5N5ix_QmU9MRM or ENSB:ygt9Htp4HGONbbr or ENSB:30TVu_dQn3LZnse or (ENSB:0Zb2v7gCBMdjEs8 and ENSB:B4eMSxRGQ4uMO1N) or ENSB:SBfWki-zXtivvBw or ENSB:dH3A1YWnuBPzJWQ or (ENSB:JPOwTnMWC7y7yRS and ENSB:8hLUWFPuw7T5Mvd)

41. Transport of deoxyadenosine, extracellular
   H+ [extracellular] + Deoxyadenosine [extracellular] <-> H+ [cytosol] + Deoxyadenosine [cytosol]
   Genes: ENSB:FSBjxAQJunEPjQR

42. Uridine permease
   H+ [extracellular] + Uridine [extracellular] <-> H+ [cytosol] + Uridine [cytosol]
   Genes: ENSB:FSBjxAQJunEPjQR

43. Hexadecanoate transport via proton symport
   H+ [extracellular] + Palmitate [extracellular] <-> H+ [cytosol] + Palmitate [cytosol]
   Genes: ENSB:9BI6lHWtU7m0BE4 or ENSB:sbATiZNIyA1iS--

44. Transport of deoxycytidine, extracellular
   H+ [extracellular] + Deoxycytidine [extracellular] <-> H+ [cytosol] + Deoxycytidine [cytosol]
   Genes: ENSB:iWXi5kFtCo5ZY6q or ENSB:pyw927CXIWA_mV9 or ENSB:O9SN7duAuchzeML

45. spermidine transport via ABC system, EC 3.6.3.31
   H2O [cytosol] + ATP [cytosol] + Spermidine [extracellular] -> ADP [cytosol] + Phosphate [cytosol] + H+ [cytosol] + Spermidine [cytosol]
   Genes: ENSB:iM_61_wniSRyuqF and ENSB:QCqhSN8-mE_5tbr and ENSB:cVE_26HZ4btTBBM

46. SERt2, EC 2.A.42.-.-
   L-Serine [extracellular] + H+ [extracellular] <-> L-Serine [cytosol] + H+ [cytosol]
   Genes: ENSB:JEurD-3HGZtdD39

47. acetate reversible transport via proton symport, EC 2.A.1.13.-
   Acetate [extracellular] + H+ [extracellular] <-> Acetate [cytosol] + H+ [cytosol]
   Genes: ENSB:oN96MRfX5Hdvx14

48. Aspartate-H+ symport
   L-Aspartate [extracellular] + H+ [extracellular] <-> L-Aspartate [cytosol] + H+ [cytosol]
   Genes: ENSB:R0Uypbq6uNF3QIA

49. L-asparate transport via proton symport (3 H)
   L-Aspartate [extracellular] + 3 H+ [extracellular] <-> L-Aspartate [cytosol] + 3 H+ [cytosol]
   Genes: ENSB:v8jq3IX_5kE0CIG or ENSB:3yDsmntJICUU21e

50. L-alanine transport in via proton symport
   L-Alanine [extracellular] + H+ [extracellular] <-> L-Alanine [cytosol] + H+ [cytosol]
   Genes: ENSB:woC5PWcxg66VTt4

51. Alanine-Sodium symporter
   L-Alanine [extracellular] + Na+ [extracellular] <-> L-Alanine [cytosol] + Na+ [cytosol]
   Genes: ENSB:woC5PWcxg66VTt4

52. putrescine transport via ABC system, EC 3.6.3.31
   H2O [cytosol] + ATP [cytosol] + Putrescine [extracellular] -> ADP [cytosol] + Phosphate [cytosol] + H+ [cytosol] + Putrescine [cytosol]
   Genes: ENSB:ok5Fun3iScPcnLC or (ENSB:iM_61_wniSRyuqF and ENSB:QCqhSN8-mE_5tbr and ENSB:cVE_26HZ4btTBBM)

53. Heme transport via ABC system
   H2O [cytosol] + ATP [cytosol] + Heme [extracellular] -> ADP [cytosol] + Phosphate [cytosol] + Heme [cytosol] + H+ [cytosol]
   Genes: ENSB:NUTUErO2Vysm09W or ENSB:j0Rr2LdvGCrxuJr or ENSB:NpETXAu_3CSW-Pq or ENSB:qta6cs1q145vqcH

54. D-alanine transport via proton symport, EC 2.A.3.1.-
   H+ [extracellular] + D-Alanine [extracellular] <-> H+ [cytosol] + D-Alanine [cytosol]
   Genes: ENSB:woC5PWcxg66VTt4

55. iron (II) transport via diffusion (extracellular to periplasm)
   Fe2+ [cytosol] <-> Fe2+ [extracellular]
   Genes: ENSB:s6BTU0sb_fNWNcS

56. acetoacetate transport via proton symport
   H+ [extracellular] + Acetoacetate [extracellular] <-> H+ [cytosol] + Acetoacetate [cytosol]
   Genes: ENSB:oIWwS66GXOfgf1Z

57. Butyrate transport via proton symport, reversible
   H+ [extracellular] + Butyrate [extracellular] <-> H+ [cytosol] + Butyrate [cytosol]
   Genes: ENSB:oIWwS66GXOfgf1Z

58. L-lactate reversible transport via proton symport
   H+ [extracellular] + L-Lactate [extracellular] <-> H+ [cytosol] + L-Lactate [cytosol]
   Genes: ENSB:JhSxH-ml6ctbbEA

59. Inorganic phosphate transporter, EC 2.A.20.-.-
   Phosphate [cytosol] + H+ [cytosol] -> Phosphate [extracellular] + H+ [extracellular]
   Genes: ENSB:EWoZq1jS9zailmJ or ENSB:sYPduw-npA25UnM

60. L-tryptophan transport in via proton symport, EC 2.A.3.1.-
   L-Tryptophan [extracellular] + H+ [extracellular] <-> L-Tryptophan [cytosol] + H+ [cytosol]
   Genes: ENSB:IGgDofwsFUNi_hZ

61. formate transport in via proton symport
   Formate [extracellular] + H+ [extracellular] <-> Formate [cytosol] + H+ [cytosol]
   Genes: ENSB:0QV-nFjSoiSnPxs

62. formate dehydrogenase (quinone-8: 2 protons), EC 1.2.2.1
   Formate [cytosol] + 3 H+ [cytosol] + Ubiquinone-8 [cytosol] -> CO2 [cytosol] + 2 H+ [extracellular] + Ubiquinol-8 [cytosol]
   Genes: ENSB:TezMjDkfquyIzD3 and (ENSB:ntpFllB1YxhKaBf or ENSB:yRj34FxyBz_ngU8) and (ENSB:O0X4uPfxsSYrLAp or ENSB:2y1s0iDpPA23tSB or ENSB:ENtTbAl7sdLNxYS)

63. sulfate-transporting ATPase, EC 3.6.3.25
   H2O [cytosol] + ATP [cytosol] + Sulfate [extracellular] -> ADP [cytosol] + Phosphate [cytosol] + Sulfate [cytosol] + H+ [cytosol]
   Genes: ENSB:nua4OaNnjQXIuXI or (ENSB:y9OEmCw7WPFxqjJ and ENSB:p97GXzo_gI0tp71 and ENSB:Ye0xyTE_RCJ0Gx_ and ENSB:LrUi_N4QSKlDPLb)

64. sulfate transport in via proton symport, EC 2.A.53.-.-
   Sulfate [extracellular] + H+ [extracellular] <-> Sulfate [cytosol] + H+ [cytosol]
   Genes: ENSB:tM5lh_JnnrGORER

65. Proton sodium antiport
   H+ [cytosol] + Na+ [extracellular] <-> H+ [extracellular] + Na+ [cytosol]
   Genes: ENSB:5xchJFn9uSXf1FN or ENSB:fqZ91K4etoidlDX or ENSB:XzalD2t1jc3q9vs or ENSB:MbpEUayRx6qnp2v or ENSB:s4tejrZzCiR2ANq or ENSB:Vq3F5a2m-cyUQiX or ENSB:5TiuEUpbVQ7q47R or ENSB:KUY0Ez1l6TCuEp5 or ENSB:MbpEUayRx6qnp2v or ENSB:s4tejrZzCiR2ANq or ENSB:Vq3F5a2m-cyUQiX or ENSB:7ejvRlmx8Y7hJVo

66. Tetradecanoate transport via proton symport
   H+ [extracellular] + Myristic acid [extracellular] <-> H+ [cytosol] + Myristic acid [cytosol]
   Genes: ENSB:9BI6lHWtU7m0BE4 or ENSB:sbATiZNIyA1iS--

67. cobalt (Co+2) transport via diffusion (extracellular to periplasm)
   Co2+ [cytosol] <-> Co2+ [extracellular]
   Genes: ENSB:ijQGoSnM_5fTFAP or ENSB:02lGVYkT8Zq8--l

68. Guanosine ion-coupled transport
   H+ [extracellular] + Guanosine [extracellular] <-> H+ [cytosol] + Guanosine [cytosol]
   Genes: ENSB:FSBjxAQJunEPjQR

69. Mercury (Hg+2) ABC transporter (periplasm)
   H2O [cytosol] + ATP [cytosol] + Hg2+ [cytosol] -> ADP [cytosol] + Phosphate [cytosol] + H+ [cytosol] + Hg2+ [extracellular]
   Genes: ENSB:3vupjqPwRI9tVZT or ENSB:viCdOUrs-5El0ym

70. nitrate transport in via proton symport
   H+ [extracellular] + Nitrate [extracellular] <-> H+ [cytosol] + Nitrate [cytosol]
   Genes: ENSB:3qOQwhQJcRIxr6f

71. Nitrate reductase (Ubiquinol-8) (periplasm), EC 1.7.99.4
   2 H+ [cytosol] + Nitrate [cytosol] + Ubiquinol-8 [cytosol] -> H2O [cytosol] + 2 H+ [extracellular] + Nitrite [cytosol] + Ubiquinone-8 [cytosol]
   Genes: (ENSB:cTbwTI77CE5qJlz and ENSB:qrvKEsyRSMp9Cv0 and ENSB:nwdeNh2UItkZ8OC and ENSB:OIrwVfmZOkN9CMV) or (ENSB:AHYIt5RMeBDzez4 and ENSB:ohMJdU34VGCab8S)

72. cytochrome oxidase bd (menaquinol-8: 2 protons) (periplasm)
   0.5 O2 [cytosol] + 2 H+ [cytosol] + Menaquinol 8 [cytosol] -> H2O [cytosol] + 2 H+ [extracellular] + Menaquinone 8 [cytosol]
   Genes: ENSB:30TVu_dQn3LZnse or ENSB:JPOwTnMWC7y7yRS or ENSB:B4eMSxRGQ4uMO1N or ENSB:dH3A1YWnuBPzJWQ or ENSB:GJ5N5ix_QmU9MRM or ENSB:SBfWki-zXtivvBw or ENSB:ygt9Htp4HGONbbr or ENSB:0Zb2v7gCBMdjEs8 or ENSB:8hLUWFPuw7T5Mvd

73. Hypoxanthine ion-coupled transport
   H+ [extracellular] + HYXN [extracellular] <-> H+ [cytosol] + HYXN [cytosol]
   Genes: ENSB:KjmKdD_j8IqX08A

74. cytochrome-c oxidase (H+/e- = 2), EC 1.9.3.1
   0.5 O2 [cytosol] + 6 H+ [cytosol] + 2 Cytochrome c2+ [cytosol] -> H2O [cytosol] + 4 H+ [extracellular] + 2 Cytochrome c3+ [cytosol]
   Genes: ENSB:ao5QsWZqWWYmAS- and ENSB:Cr6va3mlKnDJRSo and ENSB:oNRHOL07BfkbPdr

75. thiosulfate transport via ABC system, EC 3.6.3.25, 7.3.2.d
   H2O [cytosol] + ATP [cytosol] + H2S2O3 [extracellular] -> ADP [cytosol] + Phosphate [cytosol] + H+ [cytosol] + H2S2O3 [cytosol]
   Genes: ENSB:LrUi_N4QSKlDPLb or ENSB:Ye0xyTE_RCJ0Gx_

76. TYRt6, EC 2.A.3.1.-
   H+ [extracellular] + L-Tyrosine [extracellular] <-> H+ [cytosol] + L-Tyrosine [cytosol]
   Genes: ENSB:fTh3zQDgv6gGvrd or ENSB:HsAnUaPCaa4vZq5

77. potassium transport out via proton antiport, EC 2.A.37.-.-
   H+ [extracellular] + K+ [cytosol] <-> H+ [cytosol] + K+ [extracellular]
   Genes: ENSB:A8PEfi32az06rB2

78. Vitamin ABC transport
   H2O [cytosol] + ATP [cytosol] + Vitamin B12 [extracellular] -> ADP [cytosol] + Phosphate [cytosol] + H+ [cytosol] + Vitamin B12 [cytosol]
   Genes: ENSB:eOZ_spa78Cev7BT

79. choline transport via proton symport (periplasm)
   H+ [extracellular] + Choline [extracellular] <-> H+ [cytosol] + Choline [cytosol]
   Genes: ENSB:_-PLdZ38ULT3ckv

80. Uracil permease, EC 2.A.40.-.-
   H+ [extracellular] + Uracil [extracellular] <-> H+ [cytosol] + Uracil [cytosol]
   Genes: ENSB:ETly8OMCtu9cXaA or ENSB:ETly8OMCtu9cXaA

81. ATP phosphohydrolase (polar-amino-acid-importing), EC 3.6.3.21, 7.4.2.1
   H2O [cytosol] + ATP [cytosol] + L-Glutamine [extracellular] -> ADP [cytosol] + Phosphate [cytosol] + L-Glutamine [cytosol] + H+ [cytosol]
   Genes: ENSB:iJzLYknAW-YekfX or ENSB:X7n01xsa3LjzFcr

82. Octadecanoate transport via proton symport
   H+ [extracellular] + ocdca [extracellular] <-> H+ [cytosol] + ocdca [cytosol]
   Genes: ENSB:9BI6lHWtU7m0BE4 or ENSB:sbATiZNIyA1iS--

83. Potassium uptake, EC 1.A.1.-.-
   K+ [extracellular] <-> K+ [cytosol]
   Genes: ENSB:akCrQbbuVrCP04Y

84. Maltose permease MAL31, EC 2.A.56.-.-
   H+ [extracellular] + L-Malate [extracellular] <-> H+ [cytosol] + L-Malate [cytosol]
   Genes: ENSB:3yDsmntJICUU21e or ENSB:v8jq3IX_5kE0CIG

85. L-lysine transport out via proton antiport reversible
   L-Lysine [cytosol] + H+ [extracellular] <-> L-Lysine [extracellular] + H+ [cytosol]
   Genes: ENSB:dlTcjJPqZiKEyEs or ENSB:rQ2UI5cRoDwj-8k or ENSB:q3yYIdkqo8kfZ_S or ENSB:kYZWbobNvOxMyVF

86. adenine transport in via proton symport
   H+ [extracellular] + Adenine [extracellular] <-> H+ [cytosol] + Adenine [cytosol]
   Genes: ENSB:FSBjxAQJunEPjQR

87. Adenosylcobalamin transport via ABC system (periplasm), EC 3.6.3.33
   H2O [cytosol] + ATP [cytosol] + Calomide [extracellular] -> ADP [cytosol] + Phosphate [cytosol] + H+ [cytosol] + Calomide [cytosol]
   Genes: ENSB:eOZ_spa78Cev7BT

88. H2Ot5
   H2O [cytosol] -> H2O [extracellular]

89. ATP phosphohydrolase (ferric-ion-transporting), EC 3.6.3.30, 7.2.2.e
   H2O [cytosol] + ATP [cytosol] + fe3 [extracellular] -> ADP [cytosol] + Phosphate [cytosol] + H+ [cytosol] + fe3 [cytosol]

90. O2 transport via diffusion
   O2 [extracellular] <-> O2 [cytosol]

91. Methanol diffusion
   Methanol [extracellular] <-> Methanol [cytosol]

92. CO2 transporter via diffusion
   CO2 [extracellular] <-> CO2 [cytosol]

93. Copper transport via ABC system
   H2O [cytosol] + ATP [cytosol] + Cu2+ [extracellular] -> ADP [cytosol] + Phosphate [cytosol] + Cu2+ [cytosol] + H+ [cytosol]
   Genes: ENSB:3vupjqPwRI9tVZT or ENSB:viCdOUrs-5El0ym or ENSB:33KjqlipJ1sZtTg

94. Copper-transporting ATPase, EC 3.6.3.-, 3.6.3.4, 3.A.3.-.-
   H2O [cytosol] + ATP [cytosol] + Cu2+ [cytosol] -> ADP [cytosol] + Phosphate [cytosol] + Cu2+ [extracellular] + H+ [cytosol]
   Genes: ENSB:3vupjqPwRI9tVZT or ENSB:viCdOUrs-5El0ym or ENSB:33KjqlipJ1sZtTg

95. zinc transport via ABC system, EC 3.A.1.15.-, 7.2.2.s
   H2O [cytosol] + ATP [cytosol] + Zn2+ [extracellular] -> ADP [cytosol] + Phosphate [cytosol] + Zn2+ [cytosol] + H+ [cytosol]
   Genes: ENSB:oM40UwbItqp2qUF or ENSB:z5qEOjmhFZq-HSA

96. ZN2t4
   Zn2+ [cytosol] + H+ [extracellular] + K+ [extracellular] <-> Zn2+ [extracellular] + H+ [cytosol] + K+ [cytosol]
   Genes: ENSB:L7t_HC4skE2RDIB

97. magnesium transport in/out via permease (no H+), EC 1.A.35.-.-
   Mg [cytosol] <-> Mg [extracellular]
   Genes: ENSB:ijQGoSnM_5fTFAP or ENSB:02lGVYkT8Zq8--l

98. Mg2+-importing ATPase, EC 3.6.3.2, 7.2.2.m
   H2O [cytosol] + ATP [cytosol] + Mg [extracellular] -> ADP [cytosol] + Phosphate [cytosol] + H+ [cytosol] + Mg [cytosol]

Genes: ENSB:3yDsmntJICUU21e, ENSB:HU7jdXwkgPFtEqz, ENSB:VowPq_ajnT6B-GF, ENSB:v8jq3IX_5kE0CIG, ENSB:3qOQwhQJcRIxr6f, ENSB:8hLUWFPuw7T5Mvd, ENSB:oN96MRfX5Hdvx14, ENSB:3vupjqPwRI9tVZT, ENSB:viCdOUrs-5El0ym, ENSB:EWoZq1jS9zailmJ, ENSB:sYPduw-npA25UnM, ENSB:nRknteU5fjSYuPp, ENSB:mLd5rFJpSQmDUdH, ENSB:K1NAe5TgrhBU_sk, ENSB:7Tl-iKcHGDpeJJv, ENSB:eOZ_spa78Cev7BT, ENSB:FSBjxAQJunEPjQR, ENSB:Win5acbHa6mSQBi, ENSB:0tU8BasYlgMlowZ, ENSB:R0Uypbq6uNF3QIA, ENSB:UkmJ7wpM3WP-mE0, ENSB:8lqNbGhxLqxMEJ8, ENSB:7ejvRlmx8Y7hJVo, ENSB:33KjqlipJ1sZtTg, ENSB:U78ltRx51F1VGHY, ENSB:M6tuxh5RC8R4jUd, ENSB:DCQVcDu-BgC-9oG, ENSB:cMVyTibPRLi1TjF, ENSB:N1ej_5_A8D7cmz-, ENSB:vJEz9AB6mZUl3Ed, ENSB:1PeJcoVmHqi5Ul3, ENSB:ywX7CkP9FosTYog, ENSB:mSzX8itiXohXmHU, ENSB:RDVkOFVHbYTByOK, ENSB:VgSXb_fE_q4V10e, ENSB:SaINzCk-99Rop65, ENSB:GJ5N5ix_QmU9MRM, ENSB:ygt9Htp4HGONbbr, ENSB:30TVu_dQn3LZnse, ENSB:0Zb2v7gCBMdjEs8, ENSB:B4eMSxRGQ4uMO1N, ENSB:SBfWki-zXtivvBw, ENSB:dH3A1YWnuBPzJWQ, ENSB:JPOwTnMWC7y7yRS, ENSB:oM40UwbItqp2qUF, ENSB:z5qEOjmhFZq-HSA, ENSB:9BI6lHWtU7m0BE4, ENSB:sbATiZNIyA1iS--, ENSB:iWXi5kFtCo5ZY6q, ENSB:pyw927CXIWA_mV9, ENSB:O9SN7duAuchzeML, ENSB:iM_61_wniSRyuqF, ENSB:QCqhSN8-mE_5tbr, ENSB:cVE_26HZ4btTBBM, ENSB:JEurD-3HGZtdD39, ENSB:TezMjDkfquyIzD3, ENSB:ntpFllB1YxhKaBf, ENSB:yRj34FxyBz_ngU8, ENSB:O0X4uPfxsSYrLAp, ENSB:2y1s0iDpPA23tSB, ENSB:ENtTbAl7sdLNxYS, ENSB:woC5PWcxg66VTt4, ENSB:ok5Fun3iScPcnLC, ENSB:NUTUErO2Vysm09W, ENSB:j0Rr2LdvGCrxuJr, ENSB:NpETXAu_3CSW-Pq, ENSB:qta6cs1q145vqcH, ENSB:s6BTU0sb_fNWNcS, ENSB:oIWwS66GXOfgf1Z, ENSB:JhSxH-ml6ctbbEA, ENSB:L7t_HC4skE2RDIB, ENSB:IGgDofwsFUNi_hZ, ENSB:0QV-nFjSoiSnPxs, ENSB:nua4OaNnjQXIuXI, ENSB:y9OEmCw7WPFxqjJ, ENSB:p97GXzo_gI0tp71, ENSB:Ye0xyTE_RCJ0Gx_, ENSB:LrUi_N4QSKlDPLb, ENSB:5xchJFn9uSXf1FN, ENSB:fqZ91K4etoidlDX, ENSB:XzalD2t1jc3q9vs, ENSB:MbpEUayRx6qnp2v, ENSB:s4tejrZzCiR2ANq, ENSB:Vq3F5a2m-cyUQiX, ENSB:5TiuEUpbVQ7q47R, ENSB:KUY0Ez1l6TCuEp5, ENSB:cTbwTI77CE5qJlz, ENSB:qrvKEsyRSMp9Cv0, ENSB:nwdeNh2UItkZ8OC, ENSB:OIrwVfmZOkN9CMV, ENSB:ijQGoSnM_5fTFAP, ENSB:02lGVYkT8Zq8--l, ENSB:AHYIt5RMeBDzez4, ENSB:ohMJdU34VGCab8S, ENSB:lsxHkWa6witCTzI, ENSB:dse5nHcHOv7YQq8, ENSB:MHl-gOLswuNxWXO, ENSB:OvqiUb9AfcMGcfm, ENSB:KjmKdD_j8IqX08A, ENSB:tM5lh_JnnrGORER, ENSB:ao5QsWZqWWYmAS-, ENSB:Cr6va3mlKnDJRSo, ENSB:oNRHOL07BfkbPdr, ENSB:fTh3zQDgv6gGvrd, ENSB:HsAnUaPCaa4vZq5, ENSB:A8PEfi32az06rB2, ENSB:_-PLdZ38ULT3ckv, ENSB:ETly8OMCtu9cXaA, ENSB:iJzLYknAW-YekfX, ENSB:X7n01xsa3LjzFcr, ENSB:akCrQbbuVrCP04Y, ENSB:dlTcjJPqZiKEyEs, ENSB:rQ2UI5cRoDwj-8k, ENSB:q3yYIdkqo8kfZ_S, ENSB:kYZWbobNvOxMyVF, ENSB:xNnUle9rjvpj1ke